Purine metabolism in Paenibacillus stellifer
Subsystem of KBase model GCF_000758685.1, a genome-scale metabolic model of Paenibacillus stellifer. It holds 62 reactions and 57 genes.
The model file names no subsystems; reactions are grouped by the subsystem or pathway that their identifiers have in BiGG, VMH, KEGG or MetaCyc, so a group may be only a fragment of its pathway.

1. ATP:AMP phosphotransferase (rxn00097_c0), EC 2.7.4.3
   ATP + AMP + H+ <=> 2 ADP  (cytosol)
   Genes: PSTEL_RS23105

2. 1-(5-Phospho-D-ribosyl)-5-amino-4-imidazolecarboxylate carboxy-lyase (rxn02938_c0), EC 4.1.1.21
   H+ + 5'-Phosphoribosyl-4-carboxy-5-aminoimidazole => CO2 + AIR  (cytosol)
   Genes: (PSTEL_RS03775 and PSTEL_RS03770) or PSTEL_RS03775 or PSTEL_RS03770

3. 2-(Formamido)-N1-(5-phosphoribosyl)acetamidine cyclo-ligase (ADP-forming) (rxn02937_c0), EC 6.3.3.1
   ATP + 5'-Phosphoribosylformylglycinamidine <=> ADP + Phosphate + H+ + AIR  (cytosol)
   Genes: PSTEL_RS03815

4. 2'-Deoxyguanosine 5'-triphosphate:oxydized-thioredoxin 2'-oxidoreductase (rxn05234_c0), EC 1.17.4.2
   GTP + trdrd => H2O + dGTP + trdox  (cytosol)
   Genes: PSTEL_RS02485

5. dGTP triphosphohydrolase (rxn01352_c0), EC 3.1.5.1
   H2O + dGTP <=> Deoxyguanosine + Triphosphate  (cytosol)
   Genes: PSTEL_RS00145 and PSTEL_RS05635

6. ATP:deoxyguanosine 5'-phosphotransferase (rxn01444_c0), EC 2.7.1.113
   ATP + Deoxyguanosine <=> ADP + H+ + dGMP  (cytosol)
   Genes: PSTEL_RS10150

7. 2'-Deoxyguanosine 5'-monophosphate phosphohydrolase (rxn01445_c0), EC 3.1.3.5
   H2O + dGMP => Phosphate + Deoxyguanosine  (cytosol)
   Genes: PSTEL_RS26330 and PSTEL_RS13995

8. Deoxyguanosine:orthophosphate ribosyltransferase (rxn01446_c0), EC 2.4.2.1, 2.4.2.4
   Phosphate + Deoxyguanosine <=> Guanine + deoxyribose-1-phosphate  (cytosol)
   Genes: PSTEL_RS17260 and PSTEL_RS05150 and PSTEL_RS18075 and PSTEL_RS17255

9. guanosine:phosphate alpha-D-ribosyltransferase (rxn01548_c0), EC 2.4.2.1, 2.4.2.15
   Phosphate + Guanosine <=> Guanine + Ribose 1-phosphate  (cytosol)
   Genes: PSTEL_RS05150 and PSTEL_RS17255 and PSTEL_RS18075 and PSTEL_RS17260

10. GMP:diphosphate 5-phospho-alpha-D-ribosyltransferase (rxn00915_c0), EC 2.4.2.22, 2.4.2.7, 2.4.2.8
   PRPP + Guanine => PPi + H+ + GMP  (cytosol)
   Genes: PSTEL_RS00300

11. Guanosine 5'-monophosphate phosphohydrolase (rxn00913_c0), EC 3.1.3.5
   H2O + GMP => Phosphate + Guanosine  (cytosol)
   Genes: PSTEL_RS26330 and PSTEL_RS13995

12. Guanosine ribohydrolase (rxn01226_c0), EC 3.2.2.1, 3.2.2.8
   H2O + Guanosine <=> D-Ribose + Guanine  (cytosol)
   Genes: PSTEL_RS23425

13. Adenosine ribohydrolase (rxn00927_c0), EC 3.2.2.1, 3.2.2.7, 3.2.2.8
   H2O + Adenosine <=> D-Ribose + Adenine  (cytosol)
   Genes: PSTEL_RS23425

14. Xanthosine ribohydrolase (rxn01545_c0), EC 3.2.2.1, 3.2.2.8
   H2O + Xanthosine <=> D-Ribose + XAN  (cytosol)
   Genes: PSTEL_RS23425

15. Inosine ribohydrolase (rxn01299_c0), EC 3.2.2.1, 3.2.2.2, 3.2.2.8
   H2O + Inosine <=> D-Ribose + HYXN  (cytosol)
   Genes: PSTEL_RS23425

16. IMP:diphosphate phospho-D-ribosyltransferase (rxn00836_c0), EC 2.4.2.8
   PRPP + HYXN => PPi + H+ + IMP  (cytosol)
   Genes: PSTEL_RS00300

17. IMP:L-aspartate ligase (GDP-forming) (rxn00838_c0), EC 6.3.4.4
   GTP + L-Aspartate + IMP => Phosphate + GDP + 2 H+ + Adenylosuccinate  (cytosol)
   Genes: PSTEL_RS25750

18. N6-(1,2-dicarboxyethyl)AMP AMP-lyase (fumarate-forming) (rxn00800_c0), EC 4.3.2.2
   Adenylosuccinate <=> AMP + Fumarate  (cytosol)
   Genes: PSTEL_RS03780

19. 1-(5'-Phosphoribosyl)-5-amino-4-(N-succinocarboxamide)-imidazole AMP-lyase (rxn03136_c0), EC 4.3.2.2
   SAICAR <=> H+ + Fumarate + AICAR  (cytosol)
   Genes: PSTEL_RS03780

20. 10-Formyltetrahydrofolate:5'-phosphoribosyl-5-amino-4-imidazolecarboxamide formyltransferase (rxn03137_c0), EC 2.1.2.3
   10-Formyltetrahydrofolate + AICAR <=> Tetrahydrofolate + FAICAR  (cytosol)
   Genes: PSTEL_RS20770 and PSTEL_RS03825

21. 10-Formyltetrahydrofolate:5'-phosphoribosylglycinamide formyltransferase (rxn03004_c0), EC 2.1.2.2
   10-Formyltetrahydrofolate + GAR <=> H+ + Tetrahydrofolate + N-Formyl-GAR  (cytosol)
   Genes: PSTEL_RS03820

22. 5'-Phosphoribosylformylglycinamide:L-glutamine amido-ligase (ADP-forming) (rxn03084_c0), EC 6.3.5.3
   H2O + ATP + L-Glutamine + N-Formyl-GAR => ADP + Phosphate + L-Glutamate + H+ + 5'-Phosphoribosylformylglycinamidine  (cytosol)
   Genes: PSTEL_RS03800 and PSTEL_RS03795 and PSTEL_RS03790

23. IMP 1,2-hydrolase (decyclizing) (rxn00832_c0), EC 2.1.2.3, 3.5.4.10
   H2O + IMP <=> FAICAR  (cytosol)
   Genes: PSTEL_RS20770 and PSTEL_RS03825

24. Inosine 5'-monophosphate phosphohydrolase (rxn00831_c0), EC 3.1.3.5, 3.1.3.99
   H2O + IMP => Phosphate + Inosine  (cytosol)
   Genes: PSTEL_RS26330 and PSTEL_RS13995

25. inosine:phosphate alpha-D-ribosyltransferase (rxn01358_c0), EC 2.4.2.1, 2.4.2.15
   Phosphate + Inosine <=> HYXN + Ribose 1-phosphate  (cytosol)
   Genes: PSTEL_RS17260 and PSTEL_RS05150 and PSTEL_RS18075 and PSTEL_RS17255

26. hypoxanthine:NAD+ oxidoreductase (rxn01297_c0), EC 1.17.1.4
   H2O + NAD + HYXN <=> NADH + H+ + XAN  (cytosol)
   Genes: PSTEL_RS07260 or PSTEL_RS10190 or (PSTEL_RS07265 and PSTEL_RS10195)

27. xanthine:NAD+ oxidoreductase (rxn01522_c0), EC 1.1.1.204, 1.17.1.4
   H2O + NAD + XAN => NADH + H+ + Urate  (cytosol)
   Genes: PSTEL_RS07260 and PSTEL_RS07265 and PSTEL_RS10195 and PSTEL_RS10190

28. XMP:pyrophosphate phosphoribosyltransferase (rxn01544_c0), EC 2.4.2.22, 2.4.2.8
   PRPP + XAN => PPi + H+ + XMP  (cytosol)
   Genes: PSTEL_RS00300 or (PSTEL_RS25135 and PSTEL_RS02765 and PSTEL_RS10655)

29. Xanthosine-5'-phosphate:L-glutamine amido-ligase (AMP-forming) (rxn00917_c0), EC 6.3.5.2
   H2O + ATP + L-Glutamine + XMP => PPi + AMP + L-Glutamate + 3 H+ + GMP  (cytosol)
   Genes: PSTEL_RS03395

30. ATP:GMP phosphotransferase (rxn00239_c0), EC 2.7.4.8
   ATP + H+ + GMP <=> ADP + GDP  (cytosol)
   Genes: PSTEL_RS26485 and PSTEL_RS11835

31. Xanthosine 5'-phosphate phosphohydrolase (rxn01961_c0), EC 3.1.3.5
   H2O + XMP => Phosphate + Xanthosine  (cytosol)
   Genes: PSTEL_RS26330 and PSTEL_RS13995

32. Xanthosine:orthophosphate ribosyltransferase (rxn01649_c0), EC 2.4.2.-, 2.4.2.1
   Phosphate + Xanthosine <=> XAN + Ribose 1-phosphate  (cytosol)
   Genes: PSTEL_RS17260 and PSTEL_RS05150 and PSTEL_RS18075 and PSTEL_RS17255

33. Adenosine:phosphate alpha-D-ribosyltransferase (rxn01138_c0), EC 2.4.2.1
   Phosphate + Adenosine <=> Adenine + Ribose 1-phosphate  (cytosol)
   Genes: PSTEL_RS05150 and PSTEL_RS17255 and PSTEL_RS18075 and PSTEL_RS17260

34. Adenine aminohydrolase (rxn00926_c0), EC 3.5.4.2
   H2O + H+ + Adenine => NH3 + HYXN  (cytosol)
   Genes: PSTEL_RS07295 and PSTEL_RS17985

35. Deoxyinosine:orthophosphate ribosyltransferase (rxn01985_c0), EC 2.4.2.1, 2.4.2.4
   Phosphate + Deoxyinosine <=> HYXN + deoxyribose-1-phosphate  (cytosol)
   Genes: PSTEL_RS05150 and PSTEL_RS17255 and PSTEL_RS18075 and PSTEL_RS17260

36. Deoxyadenosine:orthophosphate ribosyltransferase (rxn01859_c0), EC 2.4.2.1
   Phosphate + Deoxyadenosine <=> Adenine + deoxyribose-1-phosphate  (cytosol)
   Genes: PSTEL_RS05150 and PSTEL_RS17255 and PSTEL_RS18075 and PSTEL_RS17260

37. AMP:diphosphate phospho-D-ribosyltransferase (rxn00139_c0), EC 2.4.2.7, 2.4.2.8
   PRPP + Adenine => PPi + AMP + H+  (cytosol)
   Genes: PSTEL_RS19520

38. IMP:NAD+ oxidoreductase (rxn00834_c0), EC 1.1.1.205
   H2O + NAD + IMP <=> NADH + H+ + XMP  (cytosol)
   Genes: PSTEL_RS25790 and PSTEL_RS00735

39. Guanine aminohydrolase (rxn01225_c0), EC 3.5.4.3
   H2O + H+ + Guanine => NH3 + XAN  (cytosol)
   Genes: PSTEL_RS22700 and PSTEL_RS21680

40. ATP:(d)GMP phosphotransferase (rxn01509_c0), EC 2.7.4.12, 2.7.4.8
   ATP + H+ + dGMP <=> ADP + dGDP  (cytosol)
   Genes: PSTEL_RS26485 and PSTEL_RS11835

41. ATP:dGDP phosphotransferase (rxn01353_c0), EC 2.7.4.6
   ATP + dGDP <=> ADP + dGTP  (cytosol)
   Genes: PSTEL_RS16785

42. rxn04457 (rxn04457_c0)
   5-Hydroxy-2-oxo-4-ureido-2,5-dihydro-1H-imidazole-5-carboxylate => CO2 + (R)-Allantoin  (cytosol)

43. 5-phosphoribosylamine:diphosphate phospho-alpha-D-ribosyltransferase (glutamate-amidating) (rxn00790_c0), EC 2.4.2.14
   H2O + L-Glutamine + PRPP => PPi + L-Glutamate + H+ + 5-Phosphoribosylamine  (cytosol)
   Genes: PSTEL_RS03805

44. 5-Phospho-D-ribosylamine:glycine ligase (ADP-forming) (rxn02895_c0), EC 6.3.4.13
   ATP + Glycine + 5-Phosphoribosylamine => ADP + Phosphate + H+ + GAR  (cytosol)
   Genes: PSTEL_RS03830

45. ATP:GDP phosphotransferase (rxn00237_c0), EC 2.7.4.6
   ATP + GDP <=> ADP + GTP  (cytosol)
   Genes: PSTEL_RS16785

46. Adenosine 5'-monophosphate phosphohydrolase (rxn00132_c0), EC 3.1.3.5
   H2O + AMP => Phosphate + Adenosine  (cytosol)
   Genes: PSTEL_RS26330 and PSTEL_RS13995

47. 1-(5-Phosphoribosyl)-5-amino-4-carboxyimidazole:L-aspartate ligase (ADP-forming) (rxn03147_c0), EC 6.3.2.6
   ATP + L-Aspartate + 5'-Phosphoribosyl-4-carboxy-5-aminoimidazole => ADP + Phosphate + H+ + SAICAR  (cytosol)
   Genes: PSTEL_RS03785

48. ATP:IDP phosphotransferase (rxn00515_c0), EC 2.7.4.6
   ATP + IDP <=> ADP + ITP  (cytosol)
   Genes: PSTEL_RS16785

49. ADPribose ribophosphohydrolase (rxn00775_c0), EC 3.6.1.-, 3.6.1.13, 3.6.1.21
   H2O + ADPribose => AMP + 2 H+ + ribose-5-phosphate  (cytosol)
   Genes: PSTEL_RS25535 and PSTEL_RS16265 and PSTEL_RS15315 and PSTEL_RS17305

50. 2'-Deoxyadenosine 5'-diphosphate:oxidized-thioredoxin 2'-oxidoreductase (rxn05231_c0), EC 1.17.4.1
   ADP + trdrd => H2O + dADP + trdox  (cytosol)
   Genes: PSTEL_RS02470 or PSTEL_RS02475

51. ATP:dAMP phosphotransferase (rxn01127_c0), EC 2.7.4.11, 2.7.4.3
   ATP + H+ + dAMP <=> ADP + dADP  (cytosol)
   Genes: PSTEL_RS23105

52. ATP:dADP phosphotransferase (rxn00839_c0), EC 2.7.4.6
   ATP + dADP <=> ADP + dATP  (cytosol)
   Genes: PSTEL_RS16785

53. ATP:GTP 3'-diphosphotransferase (rxn00303_c0), EC 2.7.6.5
   ATP + GTP <=> AMP + 2 H+ + Guanosine 5'-triphosphate,3'-diphosphate  (cytosol)
   Genes: PSTEL_RS19510 or (PSTEL_RS10615 and PSTEL_RS02740)

54. ATP diphosphate-lyase (cyclizing; 3',5'-cyclic-AMP-forming) (rxn00065_c0), EC 4.6.1.1
   ATP => PPi + H+ + cAMP  (cytosol)
   Genes: PSTEL_RS26290 or PSTEL_RS26290

55. Urea amidohydrolase (rxn00101_c0), EC 3.5.1.5
   H2O + 2 H+ + Urea => CO2 + 2 NH3  (cytosol)
   Genes: PSTEL_RS11595

56. 2',3'-Cyclic AMP 3'-nucleotidohydrolase (rxn02521_c0), EC 3.1.4.16
   H2O + 2',3'-Cyclic AMP => H+ + 3'-AMP  (cytosol)
   Genes: PSTEL_RS08075

57. 2',3'-Cyclic GMP 3'-nucleotidohydrolase (rxn03483_c0), EC 3.1.4.16
   H2O + 2',3'-Cyclic GMP => H+ + Gp  (cytosol)
   Genes: PSTEL_RS08075

58. 2'-Deoxyguanosine 5'-diphosphate:oxidized-thioredoxin 2'-oxidoreductase (rxn05233_c0), EC 1.17.4.1
   GDP + trdrd => H2O + dGDP + trdox  (cytosol)
   Genes: PSTEL_RS02470 or PSTEL_RS02475

59. 2'-Deoxyadenosine 5'-triphosphate:oxydized-thioredoxin 2'-oxidoreductase (rxn05232_c0), EC 1.17.4.2
   ATP + trdrd => H2O + dATP + trdox  (cytosol)
   Genes: PSTEL_RS02485

60. ATP:sulfate adenylyltransferase (rxn00379_c0), EC 2.7.7.4
   ATP + Sulfate => PPi + APS  (cytosol)

61. ATP:deoxyadenosine 5'-phosphotransferase (rxn01508_c0), EC 2.7.1.76
   ATP + Deoxyadenosine <=> ADP + H+ + dAMP  (cytosol)
   Genes: PSTEL_RS10150

62. 2'-Deoxyadenosine 5'-monophosphate phosphohydrolase (rxn01507_c0), EC 3.1.3.5
   H2O + dAMP => Phosphate + Deoxyadenosine  (cytosol)
   Genes: PSTEL_RS26330 and PSTEL_RS13995